glucosylglycerol biosynthesis in an organism or community that the file does not name
Subsystem of Generated by homology with MetaCyc database (JunGeng/Microbiota-D3), a genome-scale metabolic model of an organism or community that the file does not name. It holds 3 reactions and 5 genes.

- glycerone phosphate + NADH-P-OR-NOP + H+ => sn-glycerol 3-phosphate + NAD(P)+ in the system. glycerol-3-phosphate dehydrogenase (EC 1.1.1.94), encoded by WP_003527653.1.
- ATP + alpha-D-glucopyranose 1-phosphate + H+ => ADP-alpha-D-glucose + diphosphate in the system. ADP-glucose pyrophosphorylase;glucose 1-phosphate adenylyltransferase;glucose-1-phosphate adenylyltransferase (EC 2.7.7.27), encoded by WP_003527880.1 or WP_022237149.1.
- alpha-D-glucopyranose 1-phosphate <=> D-glucose-6-phosphate in the system. phosphoglucomutase;alpha-phosphoglucomutase (EC 5.4.2.2), encoded by WP_003531465.1 or WP_022235856.1.